GCA_013304445.1 (dienerlab/2026_strain_course): poly(glycerol phosphate) wall teichoic acid biosynthesis
Organism: an organism or community that the file does not name
4 reactions and 10 genes.

1. ATP phosphohydrolase (protein-secreting) (rxn00062_c0), EC 7.1.2.2
   H2O + ATP -> Phosphate + H+ + ADP  (cytosol)
   Genes: JAAITA010000007_1_103 or JAAITA010000011_1_77 or JAAITA010000016_1_17 or JAAITA010000001_1_230 or JAAITA010000001_1_72 or JAAITA010000002_1_197 or JAAITA010000010_1_57 or JAAITA010000011_1_71 or JAAITA010000023_1_4 or JAAITA010000035_1_2

2. Teichoic acid (unsubstituted) export (rxn10194_c0), EC 7.5.2.4
   Prenol-45n teichoic acid + Peptidoglycan polymer (n-1 subunits) <-> H+ + Undecaprenylphosphate + glycerol teichoic acid (n=45), linked, unsubstituted  (cytosol)
   Genes: JAAITA010000002_1_197

3. Teichoic acid (glucose substituted) export (rxn10195_c0), EC 7.5.2.4
   Peptidoglycan polymer (n-1 subunits) + Prenol-45n teichoic acid-glucose substituted <-> H+ + Undecaprenylphosphate + glycerol teichoic acid (n=45), linked, glucose substituted  (cytosol)
   Genes: JAAITA010000002_1_197

4. Teichoic acid (D-alanine substituted) export (rxn10196_c0), EC 7.5.2.4
   Peptidoglycan polymer (n-1 subunits) + Prenol-45n teichoic acid-alanine substituted <-> H+ + Undecaprenylphosphate + glycerol teichoic acid (n=45), linked, D-ala substituted  (cytosol)
   Genes: JAAITA010000002_1_197

Genes: JAAITA010000007_1_103, JAAITA010000011_1_77, JAAITA010000016_1_17, JAAITA010000001_1_230, JAAITA010000001_1_72, JAAITA010000002_1_197, JAAITA010000010_1_57, JAAITA010000011_1_71, JAAITA010000023_1_4, JAAITA010000035_1_2